Phenylalanine, tyrosine and tryptophan biosynthesis in an organism or community that the file does not name
Subsystem of GCF_964248465.1 (pascalaldo/bigg_models_data), a genome-scale metabolic model of an organism or community that the file does not name. It holds 5 reactions and 4 genes.
The model file names no subsystems; reactions are grouped by the subsystem or pathway that their identifiers have in BiGG, VMH, KEGG or MetaCyc, so a group may be only a fragment of its pathway.

1. Anthranilate synthase 2, EC 4.1.3.27
   Chorismate + Ammonium → Anthranilate + H2O + H+ + Pyruvate  (cytosol)
   Genes: CLOINNGCF_964248465_08285 and CLOINNGCF_964248465_08290

2. Prephenate transaminase
   L-Glutamate + H+ + Prephenate ⇌ L-Arogenate + 2-Oxoglutarate  (cytosol)

3. ARNO
   L-Arogenate + Nicotinamide adenine dinucleotide → CO2 + H+ + Nicotinamide adenine dinucleotide - reduced + L-Tyrosine  (cytosol)
   Genes: CLOINNGCF_964248465_05290

4. L-Arogenate hydro-lyase, EC 4.2.1.51, 4.2.1.91
   L-Arogenate → CO2 + H2O + L-Phenylalanine  (cytosol)
   Genes: CLOINNGCF_964248465_05315

5. C4HP
   3-(4-Hydroxyphenyl)pyruvate + H+ ⇌ 4-Hydroxyphenylacetaldehyde + CO2  (cytosol)

Genes: CLOINNGCF_964248465_08285, CLOINNGCF_964248465_08290, CLOINNGCF_964248465_05290, CLOINNGCF_964248465_05315